SRR9206296.asm1 (Gibbons-Lab/2021_microbiome_course_data): Transport, Inner Membrane
Organism: an organism or community that the file does not name
154 reactions and 46 genes.
The model file names no subsystems; reactions are grouped by the subsystem or pathway that their identifiers have in BiGG, VMH, KEGG or MetaCyc, so a group may be only a fragment of its pathway.

1. 1,2 diacylglycerol transport via flipping (periplasm to cytoplasm, n-C14:0)
   1,2-Diacyl-sn-glycerol (ditetradecanoyl, n-C14:0) [periplasm] -> 1,2-Diacyl-sn-glycerol (ditetradecanoyl, n-C14:0) [cytosol]

2. 1,2 diacylglycerol transport via flipping (periplasm to cytoplasm, n-C16:0)
   1,2-Diacyl-sn-glycerol (dihexadecanoyl, n-C16:0) [periplasm] -> 1,2-Diacyl-sn-glycerol (dihexadecanoyl, n-C16:0) [cytosol]

3. 1,2 diacylglycerol transport via flipping (periplasm to cytoplasm, n-C18:0)
   1,2-Diacyl-sn-glycerol (dioctadecanoyl, n-C18:0) [periplasm] -> 1,2-Diacyl-sn-glycerol (dioctadecanoyl, n-C18:0) [cytosol]

4. 1,2 diacylglycerol transport via flipping (periplasm to cytoplasm, n-C18:1)
   1,2-Diacyl-sn-glycerol (dioctadec-11-enoyl, n-C18:1) [periplasm] -> 1,2-Diacyl-sn-glycerol (dioctadec-11-enoyl, n-C18:1) [cytosol]

5. 1,4-alpha-D-glucan transport via ABC system (periplasm)
   1,4-alpha-D-glucan [periplasm] + ATP [cytosol] + H2O [cytosol] -> 1,4-alpha-D-glucan [cytosol] + ADP [cytosol] + H+ [cytosol] + Phosphate [cytosol]

6. 2-Acyl-sn-glycero-3-phosphoethanolamine (n-C12:0) transporter via facilitated diffusion (periplasm)
   2-Acyl-sn-glycero-3-phosphoethanolamine (n-C12:0) [periplasm] -> 2-Acyl-sn-glycero-3-phosphoethanolamine (n-C12:0) [cytosol]

7. 2-Acyl-sn-glycero-3-phosphoethanolamine (n-C14:0) transporter via facilitated diffusion (periplasm)
   2-Acyl-sn-glycero-3-phosphoethanolamine (n-C14:0) [periplasm] -> 2-Acyl-sn-glycero-3-phosphoethanolamine (n-C14:0) [cytosol]

8. 2-Acyl-sn-glycero-3-phosphoethanolamine (n-C14:1) transporter via facilitated diffusion (periplasm)
   2-Acyl-sn-glycero-3-phosphoethanolamine (n-C14:1) [periplasm] -> 2-Acyl-sn-glycero-3-phosphoethanolamine (n-C14:1) [cytosol]

9. 2-Acyl-sn-glycero-3-phosphoethanolamine (n-C16:0) transporter via facilitated diffusion (periplasm)
   2-Acyl-sn-glycero-3-phosphoethanolamine (n-C16:0) [periplasm] -> 2-Acyl-sn-glycero-3-phosphoethanolamine (n-C16:0) [cytosol]
   Genes: k141_64_157

10. 2-Acyl-sn-glycero-3-phosphoethanolamine (n-C16:1) transporter via facilitated diffusion (periplasm)
   2-Acyl-sn-glycero-3-phosphoethanolamine (n-C16:1) [periplasm] -> 2-Acyl-sn-glycero-3-phosphoethanolamine (n-C16:1) [cytosol]
   Genes: k141_64_157

11. 2-Acyl-sn-glycero-3-phosphoethanolamine (n-C18:0) transporter via facilitated diffusion (periplasm)
   2-Acyl-sn-glycero-3-phosphoethanolamine (n-C18:0) [periplasm] -> 2-Acyl-sn-glycero-3-phosphoethanolamine (n-C18:0) [cytosol]
   Genes: k141_64_157

12. 2-Acyl-sn-glycero-3-phosphoethanolamine (n-C18:1) transporter via facilitated diffusion (periplasm)
   2-Acyl-sn-glycero-3-phosphoethanolamine (n-C18:1) [periplasm] -> 2-Acyl-sn-glycero-3-phosphoethanolamine (n-C18:1) [cytosol]
   Genes: k141_64_157

13. 2-Acyl-sn-glycero-3-phosphoglycerol (n-C12:0) transporter via facilitated diffusion (periplasm)
   2-Acyl-sn-glycero-3-phosphoglycerol (n-C12:0) [periplasm] -> 2-Acyl-sn-glycero-3-phosphoglycerol (n-C12:0) [cytosol]

14. 2-Acyl-sn-glycero-3-phosphoglycerol (n-C14:1) transporter via facilitated diffusion (periplasm)
   2-Acyl-sn-glycero-3-phosphoglycerol (n-C14:1) [periplasm] -> 2-Acyl-sn-glycero-3-phosphoglycerol (n-C14:1) [cytosol]

15. 2-Acyl-sn-glycero-3-phosphoglycerol (n-C16:0) transporter via facilitated diffusion (periplasm)
   2-Acyl-sn-glycero-3-phosphoglycerol (n-C16:0) [periplasm] -> 2-Acyl-sn-glycero-3-phosphoglycerol (n-C16:0) [cytosol]
   Genes: k141_64_157

16. 2-Acyl-sn-glycero-3-phosphoglycerol (n-C16:1) transporter via facilitated diffusion (periplasm)
   2-Acyl-sn-glycero-3-phosphoglycerol (n-C16:1) [periplasm] -> 2-Acyl-sn-glycero-3-phosphoglycerol (n-C16:1) [cytosol]
   Genes: k141_64_157

17. 2-Acyl-sn-glycero-3-phosphoglycerol (n-C18:0) transporter via facilitated diffusion (periplasm)
   2-Acyl-sn-glycero-3-phosphoglycerol (n-C18:0) [periplasm] -> 2-Acyl-sn-glycero-3-phosphoglycerol (n-C18:0) [cytosol]
   Genes: k141_64_157

18. 2-Acyl-sn-glycero-3-phosphoglycerol (n-C18:1) transporter via facilitated diffusion (periplasm)
   2-Acyl-sn-glycero-3-phosphoglycerol (n-C18:1) [periplasm] -> 2-Acyl-sn-glycero-3-phosphoglycerol (n-C18:1) [cytosol]
   Genes: k141_64_157

19. D Glycerate 2 phosphate phosphate antiporter periplasm
   D-Glycerate 2-phosphate [periplasm] + Phosphate [cytosol] -> D-Glycerate 2-phosphate [cytosol] + Phosphate [periplasm]
   Genes: k141_28_11

20. 3 Phospho D glycerate phosphate antiporter periplasm
   3-Phospho-D-glycerate [periplasm] + Phosphate [cytosol] -> 3-Phospho-D-glycerate [cytosol] + Phosphate [periplasm]
   Genes: k141_28_11

21. Adenosine transport in via proton symport (periplasm)
   Adenosine [periplasm] + H+ [periplasm] -> Adenosine [cytosol] + H+ [cytosol]
   Genes: k141_55_31

22. D-alanyl-D-alanine (DalaDala) transport via ABC system (periplasm)
   D-Alanyl-D-alanine [periplasm] + ATP [cytosol] + H2O [cytosol] -> ADP [cytosol] + D-Alanyl-D-alanine [cytosol] + H+ [cytosol] + Phosphate [cytosol]
   Genes: k141_57_64

23. L-alanine transport via ABC system (periplasm)
   L-Alanine [periplasm] + ATP [cytosol] + H2O [cytosol] -> ADP [cytosol] + L-Alanine [cytosol] + H+ [cytosol] + Phosphate [cytosol]
   Genes: k141_29_19 or (k141_22_180 and k141_29_19)

24. L-alanine transport in via sodium symport (periplasm)
   L-Alanine [periplasm] + Sodium [periplasm] -> L-Alanine [cytosol] + Sodium [cytosol]
   Genes: k141_50_153

25. Ampicilin transport  periplasm
   Ampicillin [periplasm] -> Ampicillin [cytosol]

26. L-aspartate transport via ABC system (periplasm), EC 3.6.3.21
   L-Aspartate [periplasm] + ATP [cytosol] + H2O [cytosol] -> ADP [cytosol] + L-Aspartate [cytosol] + H+ [cytosol] + Phosphate [cytosol]
   Genes: k141_31_34 or k141_36_161

27. L-aspartate uptake via facillitated diffusion
   L-Aspartate [periplasm] <-> L-Aspartate [cytosol]
   Genes: k141_20_6

28. Calcium transport via ABC system (periplasm), EC 3.6.3.8
   ATP [cytosol] + Calcium [periplasm] + H2O [cytosol] -> ADP [cytosol] + Calcium [cytosol] + H+ [cytosol] + Phosphate [cytosol]
   Genes: k141_2_214

29. Cadmium (Cd+2) transport out via proton antiport (periplasm)
   Cadmium [cytosol] + H+ [periplasm] + Potassium [periplasm] -> Cadmium [periplasm] + H+ [cytosol] + Potassium [cytosol]
   Genes: k141_49_241 or k141_60_71 or (k141_49_241 and k141_64_446) or (k141_60_71 and k141_64_446)

30. L-Cysteinylglycine (Cys-Gly) transport via ABC system (periplasm)
   ATP [cytosol] + Cys Gly [periplasm] + H2O [cytosol] -> ADP [cytosol] + Cys Gly [cytosol] + H+ [cytosol] + Phosphate [cytosol]
   Genes: k141_57_64

31. Choline transport via ABC system (periplasm)
   ATP [cytosol] + Choline [periplasm] + H2O [cytosol] -> ADP [cytosol] + Choline [cytosol] + H+ [cytosol] + Phosphate [cytosol]
   Genes: k141_31_34 or k141_64_76

32. Chloramphenicol transport via diffusion  periplasm to cytosol
   Chloramphenicol [periplasm] -> Chloramphenicol [cytosol]

33. CO2 transporter via diffusion (periplasm)
   CO2 [periplasm] <-> CO2 [cytosol]
   Genes: none (spontaneous)

34. Cobalt transport out via proton antiporter (periplasm)
   Co2+ [cytosol] + H+ [periplasm] + Potassium [periplasm] -> Co2+ [periplasm] + H+ [cytosol] + Potassium [cytosol]
   Genes: k141_49_241 or k141_60_71 or (k141_49_241 and k141_64_446) or (k141_60_71 and k141_64_446)

35. Copper transport via ABC system (periplasm), EC 3.6.3.4
   ATP [cytosol] + Copper [periplasm] + H2O [cytosol] -> ADP [cytosol] + Copper [cytosol] + H+ [cytosol] + Phosphate [cytosol]
   Genes: k141_60_93 or (k141_22_143 and k141_22_203)

36. Cytidine transport in via proton symport (periplasm)
   Cytidine [periplasm] + H+ [periplasm] -> Cytidine [cytosol] + H+ [cytosol]
   Genes: k141_55_31

37. Deoxyadenosine transport in via proton symport (periplasm)
   Deoxyadenosine [periplasm] + H+ [periplasm] -> Deoxyadenosine [cytosol] + H+ [cytosol]
   Genes: k141_55_31

38. D-alanine transport via ABC peptide transporter
   D-Alanine [periplasm] + ATP [cytosol] + H2O [cytosol] -> ADP [cytosol] + D-Alanine [cytosol] + H+ [cytosol] + Phosphate [cytosol]
   Genes: k141_28_19 and k141_29_19

39. Deoxycytidine transport in via proton symport (periplasm)
   Deoxycytidine [periplasm] + H+ [periplasm] -> Deoxycytidine [cytosol] + H+ [cytosol]
   Genes: k141_55_31

40. Deoxyguanosine transport in via proton symport (periplasm)
   Deoxyguanosine [periplasm] + H+ [periplasm] -> Deoxyguanosine [cytosol] + H+ [cytosol]
   Genes: k141_55_31

41. Deoxyinosine transport in via proton symport (periplasm)
   Deoxyinosine [periplasm] + H+ [periplasm] -> Deoxyinosine [cytosol] + H+ [cytosol]
   Genes: k141_55_31

42. Deoxyuridine transport in via proton symport (periplasm)
   Deoxyuridine [periplasm] + H+ [periplasm] -> Deoxyuridine [cytosol] + H+ [cytosol]
   Genes: k141_55_31

43. Fructose-6-phosphate transport via phosphate antiport (periplasm)
   D-Fructose 6-phosphate [periplasm] + 2 Phosphate [cytosol] -> D-Fructose 6-phosphate [cytosol] + 2 Phosphate [periplasm]
   Genes: k141_28_11

44. Formaldehyde transport via diffusion (periplasm)
   Formaldehyde [periplasm] <-> Formaldehyde [cytosol]
   Genes: none (spontaneous)

45. Iron (III) transport via ABC system (GTP) (periplasm)
   Iron (Fe3+) [periplasm] + GTP [cytosol] + H2O [cytosol] -> Iron (Fe3+) [cytosol] + GDP [cytosol] + H+ [cytosol] + Phosphate [cytosol]
   Genes: k141_31_44

46. Enterochelin transport2 via ABC system periplasm
   ATP [cytosol] + Enterochelin [cytosol] + H2O [cytosol] -> ADP [cytosol] + Enterochelin [periplasm] + H+ [cytosol] + Phosphate [cytosol]
   Genes: k141_66_35

47. Fumarate transport via diffusion in (periplasm)
   Fumarate [periplasm] <-> Fumarate [cytosol]
   Genes: k141_20_6

48. Glucose-6-phosphate transport via phosphate antiport (periplasm)
   D-Glucose 6-phosphate [periplasm] + 2 Phosphate [cytosol] -> D-Glucose 6-phosphate [cytosol] + 2 Phosphate [periplasm]
   Genes: k141_28_11

49. D-galactose transport in via proton symport (periplasm)
   D-Galactose [periplasm] + H+ [periplasm] -> D-Galactose [cytosol] + H+ [cytosol]
   Genes: k141_50_125

50. D-Glucosamine 6-phosphate transport via phosphate antiport (periplasm)
   D-Glucosamine 6-phosphate [periplasm] + 2 Phosphate [cytosol] -> D-Glucosamine 6-phosphate [cytosol] + 2 Phosphate [periplasm]
   Genes: k141_28_11

51. D-glucuronate transport via proton symport, reversible (periplasm)
   D-Glucuronate [periplasm] + H+ [periplasm] -> D-Glucuronate [cytosol] + H+ [cytosol]
   Genes: k141_64_175

52. D-glucose transport in via proton symport (periplasm)
   D-Glucose [periplasm] + H+ [periplasm] -> D-Glucose [cytosol] + H+ [cytosol]
   Genes: k141_50_125

53. L-glutamine transport via ABC system (periplasm), EC 3.6.3.21
   ATP [cytosol] + L-Glutamine [periplasm] + H2O [cytosol] -> ADP [cytosol] + L-Glutamine [cytosol] + H+ [cytosol] + Phosphate [cytosol]
   Genes: k141_31_34 or k141_36_161

54. L-glutamate transport via ABC system (periplasm), EC 3.6.3.21
   ATP [cytosol] + L-Glutamate [periplasm] + H2O [cytosol] -> ADP [cytosol] + L-Glutamate [cytosol] + H+ [cytosol] + Phosphate [cytosol]
   Genes: k141_31_34 or k141_36_161

55. Glycerol-3-phosphate : phosphate antiporter (periplasm)
   Glycerol 3-phosphate [periplasm] + Phosphate [cytosol] -> Glycerol 3-phosphate [cytosol] + Phosphate [periplasm]
   Genes: k141_28_11

56. Glycerol transport via channel (periplasm)
   Glycerol [cytosol] <-> Glycerol [periplasm]
   Genes: none (spontaneous)

57. Glycine transport in via sodium symport (periplasm)
   Glycine [periplasm] + Sodium [periplasm] -> Glycine [cytosol] + Sodium [cytosol]
   Genes: k141_50_153

58. Guanosine transport in via proton symport (periplasm)
   Guanosine [periplasm] + H+ [periplasm] -> Guanosine [cytosol] + H+ [cytosol]
   Genes: k141_55_31

59. Glutathione export via ABC system (cytoplasm to periplasm)
   ATP [cytosol] + Reduced glutathione [cytosol] + H2O [cytosol] -> ADP [cytosol] + Reduced glutathione [periplasm] + H+ [cytosol] + Phosphate [cytosol]
   Genes: k141_66_35

60. H2O transport via diffusion (periplasm)
   H2O [periplasm] <-> H2O [cytosol]
   Genes: none (spontaneous)

61. Hydrogen transport diffusion (periplasm)
   Hydrogen [periplasm] <-> Hydrogen [cytosol]
   Genes: none (spontaneous)

62. Mercury  Hg2  transport via diffusion  periplasm to cytoplasm
   Mercury charged 2 [periplasm] -> Mercury charged 2 [cytosol]

63. H+/K+ gastric/non-gastric P-ATPase and ABC ATPase (periplasm), EC 3.6.3.10, 3.6.3.12
   ATP [cytosol] + H2O [cytosol] + Potassium [periplasm] -> ADP [cytosol] + H+ [periplasm] + Potassium [cytosol] + Phosphate [cytosol]
   Genes: k141_50_117 and k141_50_118 and k141_50_119

64. L-isoleucine transport via ABC system (periplasm)
   ATP [cytosol] + H2O [cytosol] + L-Isoleucine [periplasm] -> ADP [cytosol] + H+ [cytosol] + L-Isoleucine [cytosol] + Phosphate [cytosol]
   Genes: k141_22_180 or k141_29_19 or k141_36_161 or (k141_22_180 and k141_29_19) or (k141_28_19 and k141_29_19)

65. Indole transport via proton symport, irreversible (periplasm)
   H+ [periplasm] + Indole [periplasm] -> H+ [cytosol] + Indole [cytosol]
   Genes: k141_22_120 or k141_31_47 or (k141_22_120 and k141_60_71) or (k141_31_47 and k141_60_71)

66. Inosine transport in via proton symport (periplasm)
   H+ [periplasm] + Inosine [periplasm] -> H+ [cytosol] + Inosine [cytosol]
   Genes: k141_55_31

67. Lactose transport via proton aniport (periplasm)
   H+ [periplasm] + Lactose [cytosol] -> H+ [cytosol] + Lactose [periplasm]
   Genes: k141_36_169

68. L-leucine transport via ABC system (periplasm)
   ATP [cytosol] + H2O [cytosol] + L-Leucine [periplasm] -> ADP [cytosol] + H+ [cytosol] + L-Leucine [cytosol] + Phosphate [cytosol]
   Genes: k141_22_180 or k141_29_19 or k141_36_161 or (k141_22_180 and k141_29_19) or (k141_28_19 and k141_29_19)

69. L-lysine transport via ABC system (periplasm), EC 3.6.3.21
   ATP [cytosol] + H2O [cytosol] + L-Lysine [periplasm] -> ADP [cytosol] + H+ [cytosol] + L-Lysine [cytosol] + Phosphate [cytosol]
   Genes: k141_36_161

70. L-Lyxose transport via proton symport (periplasm)
   H+ [periplasm] + L-Lyxose [periplasm] -> H+ [cytosol] + L-Lyxose [cytosol]
   Genes: k141_64_213

71. Mannose-6-phosphate transport via phosphate antiport (periplasm)
   D-Mannose 6-phosphate [periplasm] + 2 Phosphate [cytosol] -> D-Mannose 6-phosphate [cytosol] + 2 Phosphate [periplasm]
   Genes: k141_28_11

72. Methanol reversible transport via diffusion (periplasm)
   Methanol [periplasm] <-> Methanol [cytosol]
   Genes: none (spontaneous)

73. L-methionine transport via ABC system (periplasm)
   ATP [cytosol] + H2O [cytosol] + L-Methionine [periplasm] -> ADP [cytosol] + H+ [cytosol] + L-Methionine [cytosol] + Phosphate [cytosol]
   Genes: k141_36_161 or k141_49_202 or k141_64_8

74. Magnesium transport in via proton symport (periplasm)
   H+ [periplasm] + Magnesium [periplasm] -> H+ [cytosol] + Magnesium [cytosol]
   Genes: k141_64_33

75. Manganese (Mn+2) transport in via proton symport (periplasm)
   H+ [periplasm] + Manganese [periplasm] -> H+ [cytosol] + Manganese [cytosol]
   Genes: k141_21_2 or k141_22_203

76. Passive diffusion
   M-Xylene [periplasm] <-> M-Xylene [cytosol]

77. Ammonia transport out via proton antiport
   H+ [periplasm] + Ammonium [cytosol] -> H+ [cytosol] + Ammonium [periplasm]
   Genes: k141_37_14

78. Nickel transport out via antiport (periplasm)
   H+ [periplasm] + Potassium [periplasm] + Nickel [cytosol] -> H+ [cytosol] + Potassium [cytosol] + Nickel [periplasm]
   Genes: k141_49_241 or k141_60_71 or (k141_49_241 and k141_64_446) or (k141_60_71 and k141_64_446)

79. Phosphatidate transport via ABC system (n-C12:0, periplasm)
   ATP [cytosol] + H2O [cytosol] + 1,2-didodecanoyl-sn-glycerol 3-phosphate [cytosol] -> ADP [cytosol] + H+ [cytosol] + 1,2-didodecanoyl-sn-glycerol 3-phosphate [periplasm] + Phosphate [cytosol]
   Genes: k141_66_35

80. Phosphatidate transport via ABC system (n-C14:0, periplasm)
   ATP [cytosol] + H2O [cytosol] + 1,2-ditetradecanoyl-sn-glycerol 3-phosphate [cytosol] -> ADP [cytosol] + H+ [cytosol] + 1,2-ditetradecanoyl-sn-glycerol 3-phosphate [periplasm] + Phosphate [cytosol]
   Genes: k141_66_35

81. Phosphatidate transport via ABC system (n-C14:1, periplasm)
   ATP [cytosol] + H2O [cytosol] + 1,2-ditetradec-7-enoyl-sn-glycerol 3-phosphate [cytosol] -> ADP [cytosol] + H+ [cytosol] + 1,2-ditetradec-7-enoyl-sn-glycerol 3-phosphate [periplasm] + Phosphate [cytosol]
   Genes: k141_66_35

82. Phosphatidate transport via ABC system (n-C16:0, periplasm)
   ATP [cytosol] + H2O [cytosol] + 1,2-dihexadecanoyl-sn-glycerol 3-phosphate [cytosol] -> ADP [cytosol] + H+ [cytosol] + 1,2-dihexadecanoyl-sn-glycerol 3-phosphate [periplasm] + Phosphate [cytosol]
   Genes: k141_66_35

83. Phosphatidate transport via ABC system (n-C16:1, periplasm)
   ATP [cytosol] + H2O [cytosol] + 1,2-dihexadec-9-enoyl-sn-glycerol 3-phosphate [cytosol] -> ADP [cytosol] + H+ [cytosol] + 1,2-dihexadec-9-enoyl-sn-glycerol 3-phosphate [periplasm] + Phosphate [cytosol]
   Genes: k141_66_35

84. Phosphatidate transport via ABC system (n-C18:0, periplasm)
   ATP [cytosol] + H2O [cytosol] + 1,2-dioctadecanoyl-sn-glycerol 3-phosphate [cytosol] -> ADP [cytosol] + H+ [cytosol] + 1,2-dioctadecanoyl-sn-glycerol 3-phosphate [periplasm] + Phosphate [cytosol]
   Genes: k141_66_35

85. Phosphatidate transport via ABC system (n-C18:1, periplasm)
   ATP [cytosol] + H2O [cytosol] + 1,2-dioctadec-11-enoyl-sn-glycerol 3-phosphate [cytosol] -> ADP [cytosol] + H+ [cytosol] + 1,2-dioctadec-11-enoyl-sn-glycerol 3-phosphate [periplasm] + Phosphate [cytosol]
   Genes: k141_66_35

86. Phosphatidylethanolamine transport via ABC system (n-C12:0, periplasm)
   ATP [cytosol] + H2O [cytosol] + Phosphatidylethanolamine (didodecanoyl, n-C12:0) [cytosol] -> ADP [cytosol] + H+ [cytosol] + Phosphatidylethanolamine (didodecanoyl, n-C12:0) [periplasm] + Phosphate [cytosol]
   Genes: k141_66_35

87. Phosphatidylethanolamine transport via ABC system (n-C14:0, periplasm)
   ATP [cytosol] + H2O [cytosol] + Phosphatidylethanolamine (ditetradecanoyl, n-C14:0) [cytosol] -> ADP [cytosol] + H+ [cytosol] + Phosphatidylethanolamine (ditetradecanoyl, n-C14:0) [periplasm] + Phosphate [cytosol]
   Genes: k141_66_35

88. Phosphatidylethanolamine transport via ABC system (n-C14:1, periplasm)
   ATP [cytosol] + H2O [cytosol] + Phosphatidylethanolamine (ditetradec-7-enoyl, n-C14:1) [cytosol] -> ADP [cytosol] + H+ [cytosol] + Phosphatidylethanolamine (ditetradec-7-enoyl, n-C14:1) [periplasm] + Phosphate [cytosol]
   Genes: k141_66_35

89. Phosphatidylethanolamine transport via ABC system (n-C16:0, periplasm)
   ATP [cytosol] + H2O [cytosol] + Phosphatidylethanolamine (dihexadecanoyl, n-C16:0) [cytosol] -> ADP [cytosol] + H+ [cytosol] + Phosphatidylethanolamine (dihexadecanoyl, n-C16:0) [periplasm] + Phosphate [cytosol]
   Genes: k141_66_35

90. Phosphatidylethanolamine transport via ABC system (n-C16:1, periplasm)
   ATP [cytosol] + H2O [cytosol] + Phosphatidylethanolamine (dihexadec-9enoyl, n-C16:1) [cytosol] -> ADP [cytosol] + H+ [cytosol] + Phosphatidylethanolamine (dihexadec-9enoyl, n-C16:1) [periplasm] + Phosphate [cytosol]
   Genes: k141_66_35

91. Phosphatidylethanolamine transport via ABC system (n-C18:0, periplasm)
   ATP [cytosol] + H2O [cytosol] + Phosphatidylethanolamine (dioctadecanoyl, n-C18:0) [cytosol] -> ADP [cytosol] + H+ [cytosol] + Phosphatidylethanolamine (dioctadecanoyl, n-C18:0) [periplasm] + Phosphate [cytosol]
   Genes: k141_66_35

92. Phosphatidylethanolamine transport via ABC system (n-C18:1, periplasm)
   ATP [cytosol] + H2O [cytosol] + Phosphatidylethanolamine (dioctadec-11-enoyl, n-C18:1) [cytosol] -> ADP [cytosol] + H+ [cytosol] + Phosphatidylethanolamine (dioctadec-11-enoyl, n-C18:1) [periplasm] + Phosphate [cytosol]
   Genes: k141_66_35

93. Phosphoenolpyruvate phosphate antiporter periplasm
   Phosphoenolpyruvate [periplasm] + Phosphate [cytosol] -> Phosphoenolpyruvate [cytosol] + Phosphate [periplasm]
   Genes: k141_28_11

94. N-Acetyl-D-glucosamine transport via PEP:Pyr PTS  (periplasm)
   N-Acetyl-D-glucosamine [periplasm] + Phosphoenolpyruvate [cytosol] -> N-Acetyl-D-glucosamine 6-phosphate [cytosol] + Pyruvate [cytosol]
   Genes: k141_31_61 or (k141_31_61 and k141_31_62)

95. Cellobiose transport via PEPPyr PTS
   Cellobiose [extracellular space] + Phosphoenolpyruvate [cytosol] -> 6-Phospho-beta-D-glucosyl-(1,4)-D-glucose [cytosol] + Pyruvate [cytosol]
   Genes: k141_31_62 or (k141_31_61 and k141_31_62)

96. Fructose transport via PEP:Pyr PTS (f6p generating) (periplasm)
   D-Fructose [periplasm] + Phosphoenolpyruvate [cytosol] -> D-Fructose 6-phosphate [cytosol] + Pyruvate [cytosol]
   Genes: k141_31_61 or (k141_31_61 and k141_31_62)

97. D-fructose transport via PEP:Pyr PTS (periplasm)
   D-Fructose [periplasm] + Phosphoenolpyruvate [cytosol] -> D-Fructose 1-phosphate [cytosol] + Pyruvate [cytosol]
   Genes: k141_31_62 or (k141_31_60 and k141_31_61) or (k141_31_60 and k141_31_61 and k141_31_62)

98. D-glucose transport via PEP:Pyr PTS (periplasm)
   D-Glucose [periplasm] + Phosphoenolpyruvate [cytosol] -> D-Glucose 6-phosphate [cytosol] + Pyruvate [cytosol]
   Genes: k141_31_61 or (k141_31_61 and k141_31_62)

99. Mannitol transport via PEP:Pyr PTS (periplasm)
   D-Mannitol [periplasm] + Phosphoenolpyruvate [cytosol] -> D-Mannitol 1-phosphate [cytosol] + Pyruvate [cytosol]
   Genes: (k141_31_60 and k141_31_61) or (k141_31_61 and k141_31_62) or (k141_31_60 and k141_31_61 and k141_31_62)

100. Phosphatidylglycerol transport via ABC system (n-C12:0, periplasm)
   ATP [cytosol] + H2O [cytosol] + Phosphatidylglycerol (didodecanoyl, n-C12:0) [cytosol] -> ADP [cytosol] + H+ [cytosol] + Phosphatidylglycerol (didodecanoyl, n-C12:0) [periplasm] + Phosphate [cytosol]
   Genes: k141_66_35

101. Phosphatidylglycerol transport via ABC system (n-C14:0, periplasm)
   ATP [cytosol] + H2O [cytosol] + Phosphatidylglycerol (ditetradecanoyl, n-C14:0) [cytosol] -> ADP [cytosol] + H+ [cytosol] + Phosphatidylglycerol (ditetradecanoyl, n-C14:0) [periplasm] + Phosphate [cytosol]
   Genes: k141_66_35

102. Phosphatidylglycerol transport via ABC system (n-C14:1, periplasm)
   ATP [cytosol] + H2O [cytosol] + Phosphatidylglycerol (ditetradec-7-enoyl, n-C14:1) [cytosol] -> ADP [cytosol] + H+ [cytosol] + Phosphatidylglycerol (ditetradec-7-enoyl, n-C14:1) [periplasm] + Phosphate [cytosol]
   Genes: k141_66_35

103. Phosphatidylglycerol transport via ABC system (n-C16:0, periplasm)
   ATP [cytosol] + H2O [cytosol] + Phosphatidylglycerol (dihexadecanoyl, n-C16:0) [cytosol] -> ADP [cytosol] + H+ [cytosol] + Phosphatidylglycerol (dihexadecanoyl, n-C16:0) [periplasm] + Phosphate [cytosol]
   Genes: k141_66_35

104. Phosphatidylglycerol transport via ABC system (n-C16:1, periplasm)
   ATP [cytosol] + H2O [cytosol] + Phosphatidylglycerol (dihexadec-9-enoyl, n-C16:1) [cytosol] -> ADP [cytosol] + H+ [cytosol] + Phosphatidylglycerol (dihexadec-9-enoyl, n-C16:1) [periplasm] + Phosphate [cytosol]
   Genes: k141_66_35

105. Phosphatidylglycerol transport via ABC system (n-C18:0, periplasm)
   ATP [cytosol] + H2O [cytosol] + Phosphatidylglycerol (dioctadecanoyl, n-C18:0) [cytosol] -> ADP [cytosol] + H+ [cytosol] + Phosphatidylglycerol (dioctadecanoyl, n-C18:0) [periplasm] + Phosphate [cytosol]
   Genes: k141_66_35

106. Phosphatidylglycerol transport via ABC system (n-C18:1, periplasm)
   ATP [cytosol] + H2O [cytosol] + Phosphatidylglycerol (dioctadec-11-enoyl, n-C18:1) [cytosol] -> ADP [cytosol] + H+ [cytosol] + Phosphatidylglycerol (dioctadec-11-enoyl, n-C18:1) [periplasm] + Phosphate [cytosol]
   Genes: k141_66_35

107. Phosphatidylglycerophosphate transport via ABC system (n-C12:0, periplasm)
   ATP [cytosol] + H2O [cytosol] + Phosphatidylglycerophosphate (didodecanoyl, n-C12:0) [cytosol] -> ADP [cytosol] + H+ [cytosol] + Phosphatidylglycerophosphate (didodecanoyl, n-C12:0) [periplasm] + Phosphate [cytosol]
   Genes: k141_66_35

108. Phosphatidylglycerophosphate transport via ABC system (n-C14:0, periplasm)
   ATP [cytosol] + H2O [cytosol] + Phosphatidylglycerophosphate (ditetradecanoyl, n-C14:0) [cytosol] -> ADP [cytosol] + H+ [cytosol] + Phosphatidylglycerophosphate (ditetradecanoyl, n-C14:0) [periplasm] + Phosphate [cytosol]
   Genes: k141_66_35

109. Phosphatidylglycerophosphate transport via ABC system (n-C14:1, periplasm)
   ATP [cytosol] + H2O [cytosol] + Phosphatidylglycerophosphate (ditetradec-7-enoyl, n-C14:1) [cytosol] -> ADP [cytosol] + H+ [cytosol] + Phosphatidylglycerophosphate (ditetradec-7-enoyl, n-C14:1) [periplasm] + Phosphate [cytosol]
   Genes: k141_66_35

110. Phosphatidylglycerophosphate transport via ABC system (n-C16:0, periplasm)
   ATP [cytosol] + H2O [cytosol] + Phosphatidylglycerophosphate (dihexadecanoyl, n-C16:0) [cytosol] -> ADP [cytosol] + H+ [cytosol] + Phosphatidylglycerophosphate (dihexadecanoyl, n-C16:0) [periplasm] + Phosphate [cytosol]
   Genes: k141_66_35

111. Phosphatidylglycerophosphate transport via ABC system (n-C16:1, periplasm)
   ATP [cytosol] + H2O [cytosol] + Phosphatidylglycerophosphate (dihexadec-9-enoyl, n-C16:1) [cytosol] -> ADP [cytosol] + H+ [cytosol] + Phosphatidylglycerophosphate (dihexadec-9-enoyl, n-C16:1) [periplasm] + Phosphate [cytosol]
   Genes: k141_66_35

112. Phosphatidylglycerophosphate transport via ABC system (n-C18:0, periplasm)
   ATP [cytosol] + H2O [cytosol] + Phosphatidylglycerophosphate (dioctadecanoyl, n-C18:0) [cytosol] -> ADP [cytosol] + H+ [cytosol] + Phosphatidylglycerophosphate (dioctadecanoyl, n-C18:0) [periplasm] + Phosphate [cytosol]
   Genes: k141_66_35

113. Phosphatidylglycerophosphate transport via ABC system (n-C18:1, periplasm)
   ATP [cytosol] + H2O [cytosol] + Phosphatidylglycerophosphate (dioctadec-11-enoyl, n-C18:1) [cytosol] -> ADP [cytosol] + H+ [cytosol] + Phosphatidylglycerophosphate (dioctadec-11-enoyl, n-C18:1) [periplasm] + Phosphate [cytosol]
   Genes: k141_66_35

114. Protoheme transport via ABC system  periplasm to cytosol
   ATP [cytosol] + H2O [cytosol] + Protoheme [periplasm] -> ADP [cytosol] + H+ [cytosol] + Protoheme [cytosol] + Phosphate [cytosol]
   Genes: k141_50_276

115. Inorganic diphosphatase (one proton translocation) (periplasm), EC 3.6.1.1
   H2O [cytosol] + Diphosphate [cytosol] -> H+ [periplasm] + 2 Phosphate [cytosol]
   Genes: k141_49_46

116. L-Prolinylglycine (Pro-Gly) transport via ABC system (periplasm)
   ATP [cytosol] + H2O [cytosol] + L-Prolinylglycine [periplasm] -> ADP [cytosol] + H+ [cytosol] + Phosphate [cytosol] + L-Prolinylglycine [cytosol]
   Genes: k141_57_64

117. Putrescine transport via ABC system (periplasm), EC 3.6.3.31
   ATP [cytosol] + H2O [cytosol] + Putrescine [periplasm] -> ADP [cytosol] + H+ [cytosol] + Phosphate [cytosol] + Putrescine [cytosol]
   Genes: k141_28_15 or k141_31_34

118. P methyltoluene passive diffusion
   P-methyltoluene [periplasm] -> P-methyltoluene [cytosol]

119. R 3 Hydroxy acid transport diffusion C120   periplasm
   3 Hydroxydodecanoic acid [periplasm] <-> 3 Hydroxydodecanoic acid [cytosol]

120. R 3 Hydroxy acid transport diffusion C50   periplasm
   3 Hydroxypentanoic acid [periplasm] <-> 3 Hydroxypentanoic acid [cytosol]

121. L-rhamnose transport via proton symport (periplasm)
   H+ [periplasm] + L-Rhamnose [periplasm] -> H+ [cytosol] + L-Rhamnose [cytosol]
   Genes: k141_64_213

122. Salmochelin S4 transport via ABC system periplasm
   ATP [cytosol] + H2O [cytosol] + Salmochelin-S4 [cytosol] -> ADP [cytosol] + H+ [cytosol] + Phosphate [cytosol] + Salmochelin-S4 [periplasm]
   Genes: k141_66_35

123. Sulfite transport via ABC system (periplasm)
   ATP [cytosol] + H2O [cytosol] + Sulfite [periplasm] -> ADP [cytosol] + H+ [cytosol] + Phosphate [cytosol] + Sulfite [cytosol]
   Genes: k141_49_202 or k141_57_64

124. Spermidine transport via ABC system (periplasm), EC 3.6.3.31
   ATP [cytosol] + H2O [cytosol] + Spermidine [periplasm] -> ADP [cytosol] + H+ [cytosol] + Phosphate [cytosol] + Spermidine [cytosol]
   Genes: k141_31_34

125. Succinate transport via diffusion in (periplasm)
   Succinate [periplasm] <-> Succinate [cytosol]
   Genes: k141_20_6

126. Thymidine transport in via proton symport (periplasm)
   H+ [periplasm] + Thymidine [periplasm] -> H+ [cytosol] + Thymidine [cytosol]
   Genes: k141_55_31

127. L-threonine transport via ABC system (periplasm)
   ATP [cytosol] + H2O [cytosol] + L-Threonine [periplasm] -> ADP [cytosol] + H+ [cytosol] + Phosphate [cytosol] + L-Threonine [cytosol]
   Genes: k141_22_180 or k141_29_19 or (k141_22_180 and k141_29_19)

128. Trinitrotoluene transport via diffusion  periplasm to cytosol  irreversible
   2 4 6 Trinitrotoluene [periplasm] -> 2 4 6 Trinitrotoluene [cytosol]

129. Toluene transport via diffusion
   Toluene [periplasm] -> Toluene [cytosol]

130. Tetracycline transport
   H+ [periplasm] + Tetracycline [periplasm] -> H+ [cytosol] + Tetracycline [cytosol]

131. Uridine transport in via proton symport (periplasm)
   H+ [periplasm] + Uridine [periplasm] -> H+ [cytosol] + Uridine [cytosol]
   Genes: k141_55_31

132. L-valine transport via ABC system (periplasm)
   ATP [cytosol] + H2O [cytosol] + L-Valine [periplasm] -> ADP [cytosol] + H+ [cytosol] + Phosphate [cytosol] + L-Valine [cytosol]
   Genes: k141_22_180 or k141_29_19 or k141_36_161 or (k141_22_180 and k141_29_19) or (k141_28_19 and k141_29_19)

133. Xanthosine transport via proton symport (periplasm)
   H+ [periplasm] + Xanthosine [periplasm] -> H+ [cytosol] + Xanthosine [cytosol]
   Genes: k141_55_31

134. D-xylose transport in via proton symport (periplasm)
   H+ [periplasm] + D-Xylose [periplasm] -> H+ [cytosol] + D-Xylose [cytosol]
   Genes: k141_50_125

135. Zinc transport out via antiport (periplasm)
   H+ [periplasm] + Potassium [periplasm] + Zinc [cytosol] -> H+ [cytosol] + Potassium [cytosol] + Zinc [periplasm]
   Genes: k141_49_241 or k141_60_71 or (k141_49_241 and k141_64_446) or (k141_60_71 and k141_64_446)

136. L-arabinose transport via ABC system (periplasm), EC 3.6.3.17
   L-Arabinose [periplasm] + ATP [cytosol] + H2O [cytosol] -> ADP [cytosol] + L-Arabinose [cytosol] + H+ [cytosol] + Phosphate [cytosol]
   Genes: k141_28_19

137. L-arabinose transport via proton antiport (periplasm)
   L-Arabinose [cytosol] + H+ [periplasm] -> L-Arabinose [periplasm] + H+ [cytosol]
   Genes: k141_36_169

138. L-arabinose transport via proton symport (periplasm)
   L-Arabinose [periplasm] + H+ [periplasm] -> L-Arabinose [cytosol] + H+ [cytosol]
   Genes: k141_37_19 or k141_50_125

139. Chromate transport via ABC system (periplasm)
   ATP [cytosol] + Chromate [periplasm] + H2O [cytosol] -> ADP [cytosol] + Chromate [cytosol] + H+ [cytosol] + Phosphate [cytosol]
   Genes: k141_49_202 or k141_57_64

140. Chromate transport out via proton antiport (cytoplasm to periplasm)
   Chromate [cytosol] + H+ [periplasm] -> Chromate [periplasm] + H+ [cytosol]
   Genes: k141_39_12 and k141_39_13

141. L-cysteine export via ABC system (cytoplasm to periplasm), EC 3.6.3.21
   ATP [cytosol] + L-Cysteine [cytosol] + H2O [cytosol] -> ADP [cytosol] + L-Cysteine [periplasm] + H+ [cytosol] + Phosphate [cytosol]
   Genes: k141_66_35

142. L-cysteine uptake via ABC system (periplasm), EC 3.6.3.21
   ATP [cytosol] + L-Cysteine [periplasm] + H2O [cytosol] -> ADP [cytosol] + L-Cysteine [cytosol] + H+ [cytosol] + Phosphate [cytosol]
   Genes: k141_64_8

143. L-cysteine export via facilitated transport
   L-Cysteine [cytosol] -> L-Cysteine [periplasm]
   Genes: k141_49_208

144. D-arabinose transport via ABC system (periplasm)
   D Arabinose [periplasm] + ATP [cytosol] + H2O [cytosol] -> ADP [cytosol] + D Arabinose [cytosol] + H+ [cytosol] + Phosphate [cytosol]
   Genes: k141_28_19

145. D-arabinose transport via proton antiport (periplasm)
   D Arabinose [cytosol] + H+ [periplasm] -> D Arabinose [periplasm] + H+ [cytosol]
   Genes: k141_36_169

146. D-arabinose transport via proton symport (periplasm)
   D Arabinose [periplasm] + H+ [periplasm] -> D Arabinose [cytosol] + H+ [cytosol]
   Genes: k141_37_19 or k141_50_125

147. Iron (II) transport via ABC system (GTP) (periplasm)
   Fe2+ [periplasm] + GTP [cytosol] + H2O [cytosol] -> Fe2+ [cytosol] + GDP [cytosol] + H+ [cytosol] + Phosphate [cytosol]
   Genes: k141_31_44

148. Iron(II) transport out via antiport (periplasm)
   Fe2+ [cytosol] + H+ [periplasm] + Potassium [periplasm] -> Fe2+ [periplasm] + H+ [cytosol] + Potassium [cytosol]
   Genes: k141_49_241 or k141_60_71 or (k141_49_241 and k141_64_446) or (k141_60_71 and k141_64_446)

149. Formate transport via proton symport (uptake only, periplasm)
   Formate [periplasm] + H+ [periplasm] -> Formate [cytosol] + H+ [cytosol]
   Genes: k141_49_169

150. Formate transport via diffusion (cytoplasm to periplasm)
   Formate [cytosol] -> Formate [periplasm]
   Genes: k141_49_169

151. Glycine betaine transport via ABC system (periplasm)
   ATP [cytosol] + Glycine betaine [periplasm] + H2O [cytosol] -> ADP [cytosol] + Glycine betaine [cytosol] + H+ [cytosol] + Phosphate [cytosol]
   Genes: k141_29_19 or k141_31_34 or k141_64_76

152. Glycine betaine transport via proton antiport (periplasm)
   Glycine betaine [cytosol] + H+ [periplasm] -> Glycine betaine [periplasm] + H+ [cytosol]

153. Melibiose transport in via symport (periplasm)
   H+ [periplasm] + Melibiose [periplasm] -> H+ [cytosol] + Melibiose [cytosol]

154. Melibiose transport in via antiport (periplasm)
   H+ [periplasm] + Melibiose [cytosol] -> H+ [cytosol] + Melibiose [periplasm]
   Genes: k141_36_169

Genes: k141_64_157, k141_28_11, k141_31_61, k141_31_62, k141_55_31, k141_57_64, k141_29_19, k141_22_180, k141_50_153, k141_28_19, k141_37_19, k141_50_125, k141_36_169, k141_31_34, k141_36_161, k141_20_6, k141_2_214, k141_49_241, k141_60_71, k141_64_446, k141_64_76, k141_49_202, k141_39_12, k141_39_13, k141_60_93, k141_22_143, k141_22_203, k141_66_35, k141_64_8, k141_49_208, k141_31_44, k141_49_169, k141_31_60, k141_64_175, k141_50_117, k141_50_118, k141_50_119, k141_22_120, k141_31_47, k141_64_213, k141_64_33, k141_21_2, k141_37_14, k141_50_276, k141_49_46, k141_28_15